One subsystem of Path2Models BMID000000141795, a genome-scale metabolic model of Thermococcus gammatolerans (strain DSM 15229 / JCM 11827 / EJ3): 22 reactions and 40 genes.
The model assigns no subsystems; reactions are grouped by the KEGG pathway of their KEGG reaction, so a group may be only a fragment of its pathway. Arrows are two-way because the pipeline did not curate directions.

- ATP + L-aspartate(1-) <=> 4-phosphonato-L-aspartic acid(2-) + ADP in the intracellular. ATP:L-aspartate 4-phosphotransferase (EC 2.7.2.4), encoded by TGAM_RS09140 or MetaCyc_GHFT_1760_MONOMER or MetaCyc_GHFT_1842_MONOMER.
- H(+) + 4-phosphonato-L-aspartic acid(2-) + NADPH <=> L-aspartate 4-semialdehyde + NADP(+) + phosphate in the intracellular. L-Aspartate-4-semialdehyde:NADP+ oxidoreductase (phosphorylating) (EC 1.2.1.11), encoded by asd or MetaCyc_GHFT_1845_MONOMER.
- H(+) + NADH(2-) + L-aspartate 4-semialdehyde <=> L-homoserine zwitterion + NAD(+) in the intracellular. L-Homoserine:NAD+ oxidoreductase (EC 1.1.1.3), encoded by TGAM_RS10305.
- H(+) + O-phosphonato-L-homoserine(2-) + ADP <=> ATP + L-homoserine zwitterion in the intracellular. ATP:L-homoserine O-phosphotransferase (EC 2.7.1.39), encoded by TGAM_RS09145 or MetaCyc_GHFT_1843_MONOMER.
- H(+) + L-aspartate 4-semialdehyde + NADPH <=> L-homoserine zwitterion + NADP(+) in the intracellular. L-homoserine:NADP+ oxidoreductase (EC 1.1.1.3), encoded by TGAM_RS10305 or MetaCyc_GHFT_2081_MONOMER.
- H(+) + 3-hydroxypyruvate + NADPH <=> D-glycerate + NADP(+) in the intracellular. D-Glycerate:NADP+ 2-oxidoreductase (EC 1.1.1.79, 1.1.1.81, 1.1.1.92), encoded by gyaR or MetaCyc_GHFT_1586_MONOMER.
- H(+) + 2-phospho-D-glycerate + ADP <=> D-glycerate + ATP in the intracellular. ATP:(R)-glycerate 2-phosphotransferase (EC 2.7.1.165, 2.7.1.31), encoded by TGAM_RS07885 or MetaCyc_GHFT_744_MONOMER.
- H(+) + NADH(2-) + 3-hydroxypyruvate <=> D-glycerate + NAD(+) in the intracellular. D-Glycerate:NAD+ 2-oxidoreductase (EC 1.1.1.26, 1.1.1.29, 1.1.1.79, 1.1.1.81), encoded by gyaR.
- H(+) + NADH(2-) + 3-phospho-hydroxypyruvate <=> 3-phospho-D-glycerate + NAD(+) in the intracellular. 3-Phospho-D-glycerate:NAD+ 2-oxidoreductase (EC 1.1.1.95), encoded by TGAM_RS01620 or TGAM_RS02885 or MetaCyc_GHFT_325_MONOMER.
- 3-phospho-D-glycerate <=> 2-phospho-D-glycerate in the intracellular. 2-Phospho-D-glycerate 2,3-phosphomutase (EC 5.4.2.1, 5.4.2.4), encoded by TGAM_RS03745 or MetaCyc_GHFT_751_MONOMER.
- 2 H(+) + NADH(2-) + L-2-amino-3-oxobutanoate <=> L-threonine zwitterion + NAD(+) in the intracellular. L-threonine:NAD+ oxidoreductase (EC 1.1.1.103), encoded by tdh or MetaCyc_GHFT_1174_MONOMER.
- O-phosphonato-L-homoserine(2-) + H2O <=> L-threonine zwitterion + phosphate in the intracellular. O-phospho-L-homoserine phosphate-lyase (adding water;L-threonine-forming) (EC 4.2.3.1, 4.2.99.2), encoded by thrC or thrC or MetaCyc_GHFT_1844_MONOMER.
- H2O + sarcosine + dioxygen <=> hydrogen peroxide + glycine + formaldehyde in the intracellular. sarcosine:oxygen oxidoreductase (demethylating) (EC 1.5.3.1), encoded by TGAM_RS01820 or TGAM_RS01835 or TGAM_RS04900 or TGAM_RS04905 or MetaCyc_GHFT_983_MONOMER or MetaCyc_GHFT_984_MONOMER.
- H2O + Electron-transferring flavoprotein + sarcosine <=> a reduced electron-transfer flavoprotein + glycine + formaldehyde in the intracellular. sarcosine:electron-transfer flavoprotein oxidoreductase (demethylating) (EC 1.5.8.3), encoded by TGAM_RS01820 or TGAM_RS01835 or TGAM_RS04900 or TGAM_RS04905.
- (6R)-5,10-methylenetetrahydrofolate + H2O + glycine <=> L-serine + (6S)-5,6,7,8-tetrahydrofolate in the intracellular. 5,10-Methylenetetrahydrofolate:glycine hydroxymethyltransferase (EC 2.1.2.1), encoded by glyA or gcvT or MetaCyc_GHFT_1349_MONOMER.
- H2O + O-phospho-L-serine <=> L-serine + phosphate in the intracellular. O-phospho-L-serine phosphohydrolase (EC 3.1.3.2, 3.1.3.26, 3.1.3.3, 3.1.3.8), encoded by TGAM_RS05075 or MetaCyc_GHFT_1020_MONOMER.
- H2O + D-glyceraldehyde 3-phosphate + L-tryptophan zwitterion <=> L-serine + (1S,2R)-1-C-(indol-3-yl)glycerol 3-phosphate(2-) in the intracellular. L-serine hydro-lyase [adding 1-C-(indol-3-yl)glycerol 3-phosphate; L-tryptophan and glyceraldehyde-3-phosphate-forming] (EC 4.2.1.20), encoded by TGAM_RS09160 or MetaCyc_GHFT_1846_MONOMER.
- L-serine + glyoxylate <=> glycine + 3-hydroxypyruvate in the intracellular. L-Serine:glyoxylate aminotransferase (EC 2.6.1.45), encoded by glyA or MetaCyc_GHFT_2062_MONOMER.
- H(+) + CoA + L-2-amino-3-oxobutanoate <=> acetyl-CoA(4-) + glycine in the intracellular. Acetyl-CoA:glycine C-acetyltransferase (EC 2.3.1.29, 2.3.1.37), encoded by kbl or MetaCyc_GHFT_2113_MONOMER.
- CO(2) + S(8)-aminomethyldihydrolipoylprotein <=> glycine + lipoylprotein in the intracellular. glycine:lipoylprotein oxidoreductase (decarboxylating and acceptor-aminomethylating) (EC 1.4.4.2), encoded by gcvPB or gcvPA.
- NH4(+) + dihydrolipoylprotein + (6R)-5,10-methylenetetrahydrofolate <=> (6S)-5,6,7,8-tetrahydrofolate + S(8)-aminomethyldihydrolipoylprotein in the intracellular. S-aminomethyldihydrolipoylprotein:(6S)-tetrahydrofolate aminomethyltransferase (ammonia-forming) (EC 2.1.2.10), encoded by gcvT or glyA.
- 2-oxoglutarate + O-phospho-L-serine <=> 3-phospho-hydroxypyruvate + L-glutamate in the intracellular. 3-Phosphoserine:2-oxoglutarate aminotransferase (EC 2.6.1.52), no gene assigned.

Genes: TGAM_RS03745, MetaCyc_GHFT_751_MONOMER, TGAM_RS07885, MetaCyc_GHFT_744_MONOMER, TGAM_RS01620, TGAM_RS02885, MetaCyc_GHFT_325_MONOMER, TGAM_RS09140, MetaCyc_GHFT_1760_MONOMER, MetaCyc_GHFT_1842_MONOMER, TGAM_RS01820, TGAM_RS01835, TGAM_RS04900, TGAM_RS04905, MetaCyc_GHFT_983_MONOMER, MetaCyc_GHFT_984_MONOMER, TGAM_RS05075, MetaCyc_GHFT_1020_MONOMER, glyA, gcvT, MetaCyc_GHFT_1349_MONOMER, thrC, MetaCyc_GHFT_1844_MONOMER, tdh, MetaCyc_GHFT_1174_MONOMER, kbl, MetaCyc_GHFT_2113_MONOMER, asd, MetaCyc_GHFT_1845_MONOMER, TGAM_RS09145, MetaCyc_GHFT_1843_MONOMER, gcvPB, gcvPA, TGAM_RS10305, MetaCyc_GHFT_2081_MONOMER, TGAM_RS09160, MetaCyc_GHFT_1846_MONOMER, gyaR, MetaCyc_GHFT_1586_MONOMER, MetaCyc_GHFT_2062_MONOMER

Subsystem: Glycine, serine and threonine metabolism